Pathway: Nitrogen metabolism - Dehalococcoides mccartyi CG1
KEGG pathway dmx00910
Organism: Dehalococcoides mccartyi CG1 (Prokaryotes > Bacteria > Chloroflexota > Dehalococcoides)
Projected from a reference pathway through KEGG orthologs, so not all of it need apply to this organism.
Class: Metabolism > Energy metabolism

[Reactions]
Ammonia => L-Glutamine. ATP + L-Glutamate + Ammonia <=> ADP + Orthophosphate + L-Glutamine (R00253, EC 6.3.1.2). Catalysed by glutamine synthetase: X792_05265, X792_07300, X792_07450.
L-Glutamate <=> Ammonia. L-Glutamate + NADP+ + H2O <=> 2-Oxoglutarate + Ammonia + NADPH + H+ (R00248, EC 1.4.1.13). Catalysed by glutamate synthase (NADPH) small chain: X792_00195.
L-Glutamine => L-Glutamate. 2 L-Glutamate + NADP+ <=> L-Glutamine + 2-Oxoglutarate + NADPH + H+ (R00114, EC 1.4.1.13). Catalysed by glutamate synthase (NADPH) small chain: X792_00195.
CO2 => HCO3-. HCO3- + H+ <=> CO2 + H2O (R10092, EC 4.2.1.1). Catalysed by carbonic anhydrase: X792_05245.
